Cardiolipin Biosynthesis CL(18:2(9Z,12Z)/16:0/22:5(7Z,10Z,13Z,16Z,19Z)/22:5(4Z,7Z,10Z,13Z,16Z)) (SMP0071181, PW072197)

Organism: Mus musculus
Category: Metabolic
Propagated by homology from PW030162

Description:
Cardiolipin (CL) is an important component of the inner mitochondrial membrane where it constitutes about 20% of the total lipid composition. It is essential for the optimal function of numerous enzymes that are involved in mitochondrial energy metabolism (Wikipedia). Cardiolipin biosynthesis occurs mainly in the mitochondria, but there also exists an alternative synthesis route for CDP-diacylglycerol that takes place in the endoplasmic reticulum. This second route may supplement this pathway. All membrane-localized enzymes are coloured dark green in the image. First, dihydroxyacetone phosphate (or glycerone phosphate) from glycolysis is used by the cytosolic enzyme glycerol-3-phosphate dehydrogenase [NAD(+)] to synthesize sn-glycerol 3-phosphate. Second, the mitochondrial outer membrane enzyme glycerol-3-phosphate acyltransferase esterifies an acyl-group to the sn-1 position of sn-glycerol 3-phosphate to form 1-acyl-sn-glycerol 3-phosphate (lysophosphatidic acid or LPA). Third, the enzyme 1-acyl-sn-glycerol-3-phosphate acyltransferase converts LPA into phosphatidic acid (PA or 1,2-diacyl-sn-glycerol 3-phosphate) by esterifying an acyl-group to the sn-2 position of the glycerol backbone. PA is then transferred to the inner mitochondrial membrane to continue cardiolipin synthesis. Fourth, magnesium-dependent phosphatidate cytidylyltransferase catalyzes the conversion of PA into CDP-diacylglycerol. Fifth, CDP-diacylglycerol--glycerol-3-phosphate 3-phosphatidyltransferase synthesizes phosphatidylglycerophosphate (PGP). Sixth, phosphatidylglycerophosphatase and protein-tyrosine phosphatase dephosphorylates PGP to form phosphatidylglycerol (PG). Last, cardiolipin synthase catalyzes the synthesis of cardiolipin by transferring a phosphatidyl group from a second CDP-diacylglycerol to PG. It requires a divalent metal cation cofactor.

Proteins:
Glycerol-3-phosphate acyltransferase 1, mitochondrial (Gpam, Q61586); Phosphatidylglycerophosphatase and protein-tyrosine phosphatase 1 (Ptpmt1, Q66GT5); CDP-diacylglycerol--glycerol-3-phosphate 3-phosphatidyltransferase, mitochondrial (Pgs1, Q8BHF7); Phosphatidate cytidylyltransferase 2 (Cds2, Q99L43); 1-acyl-sn-glycerol-3-phosphate acyltransferase epsilon (Agpat5, Q9D1E8); Cardiolipin synthase (CMP-forming) (Crls1, Q80ZM8); Glycerol-3-phosphate dehydrogenase [NAD(+)], cytoplasmic (Gpd1, P13707)

Metabolites:
CDP-DG(18:2(9Z,12Z)/16:0); CDP-DG(22:5(7Z,10Z,13Z,16Z,19Z)/22:5(4Z,7Z,10Z,13Z,16Z)); CL(18:2(9Z,12Z)/16:0/22:5(7Z,10Z,13Z,16Z,19Z)/22:5(4Z,7Z,10Z,13Z,16Z)); Coenzyme A; Cytidine monophosphate; Cytidine triphosphate; Dihydroxyacetone phosphate; Glycerol 3-phosphate; Hydrogen Ion; LPA(18:2(9Z,12Z)/0:0); Linoleoyl-CoA; NAD; NADH; PA(18:2(9Z,12Z)/16:0); PG(18:2(9Z,12Z)/16:0); PGP(18:2(9Z,12Z)/16:0); Palmityl-CoA; Phosphate; Pyrophosphate; Water

Reactions:
1. NADH + Dihydroxyacetone phosphate + Hydrogen Ion => NAD + Glycerol 3-phosphate; catalysed by Glycerol-3-phosphate dehydrogenase [NAD(+)], cytoplasmic (Gpd1)
2. Linoleoyl-CoA + Glycerol 3-phosphate => Coenzyme A + LPA(18:2(9Z,12Z)/0:0); catalysed by Glycerol-3-phosphate acyltransferase 1, mitochondrial (Gpam)
3. Palmityl-CoA + LPA(18:2(9Z,12Z)/0:0) => Coenzyme A + PA(18:2(9Z,12Z)/16:0); catalysed by 1-acyl-sn-glycerol-3-phosphate acyltransferase epsilon (Agpat5)
4. Transport: PA(18:2(9Z,12Z)/16:0) [Mitochondrial Outer Membrane] => PA(18:2(9Z,12Z)/16:0) [Mitochondrial Inner Membrane]
5. Cytidine triphosphate + PA(18:2(9Z,12Z)/16:0) => CDP-DG(18:2(9Z,12Z)/16:0) + Pyrophosphate; catalysed by Phosphatidate cytidylyltransferase 2 (Cds2); EC 2.7.7.41
6. CDP-DG(18:2(9Z,12Z)/16:0) + Glycerol 3-phosphate => Cytidine monophosphate + PGP(18:2(9Z,12Z)/16:0); catalysed by CDP-diacylglycerol--glycerol-3-phosphate 3-phosphatidyltransferase, mitochondrial (Pgs1); EC 2.7.8.5
7. Water + PGP(18:2(9Z,12Z)/16:0) => PG(18:2(9Z,12Z)/16:0) + Phosphate; catalysed by Phosphatidylglycerophosphatase and protein-tyrosine phosphatase 1 (Ptpmt1)
8. PG(18:2(9Z,12Z)/16:0) + CDP-DG(22:5(7Z,10Z,13Z,16Z,19Z)/22:5(4Z,7Z,10Z,13Z,16Z)) => Cytidine monophosphate + CL(18:2(9Z,12Z)/16:0/22:5(7Z,10Z,13Z,16Z,19Z)/22:5(4Z,7Z,10Z,13Z,16Z)); catalysed by Cardiolipin synthase (CMP-forming) (Crls1)

Linked pathways:
Glycolysis via Dihydroxyacetone phosphate

References:
PMID 22409430